# Degradation of aromatic compounds - Polaromonas sp. SP1
KEGG pathway pos01220
Organism: Polaromonas sp. SP1 (Prokaryotes > Bacteria > Betaproteobacteria > Polaromonas)
Projected from a reference pathway through KEGG orthologs, so not all of it need apply to this organism.
Class: Pathway map

## Phthalate degradation, phthalate => protocatechuate (module M00623, complete in this genome)
(1) Phthalate => cis-4,5-Dihydroxycyclohexa-1(6),2-diene-1,2-dicarboxylate. Phthalate + Oxygen + NADH + H+ <=> cis-4,5-Dihydroxycyclohexa-1(6),2-diene-1,2-dicarboxylate + NAD+ (R03630, EC 1.14.12.7). Catalysed by phthalate 4,5-dioxygenase: DT070_20425; phthalate 4,5-dioxygenase reductase component: DT070_20430.
(2) cis-4,5-Dihydroxycyclohexa-1(6),2-diene-1,2-dicarboxylate => 4,5-Dihydroxyphthalate. cis-4,5-Dihydroxycyclohexa-1(6),2-diene-1,2-dicarboxylate + NAD+ <=> 4,5-Dihydroxyphthalate + NADH + H+ (R05275, EC 1.3.1.64). Catalysed by phthalate 4,5-cis-dihydrodiol dehydrogenase: DT070_20435.
(3) 4,5-Dihydroxyphthalate => 3,4-Dihydroxybenzoate. 4,5-Dihydroxyphthalate <=> 3,4-Dihydroxybenzoate + CO2 (R01635, EC 4.1.1.55). Catalysed by 4,5-dihydroxyphthalate decarboxylase: DT070_20415.

## Further reactions
* 2-Hydroxymuconate <=> gamma-Oxalocrotonate (R03966, EC 5.3.2.6). Catalysed by 4-oxalocrotonate tautomerase: DT070_02510, DT070_08230, DT070_13240.
* 2-Hydroxy-2,4-pentadienoate => 4-Hydroxy-2-oxopentanoate. 2-Hydroxy-2,4-pentadienoate + H2O <=> 4-Hydroxy-2-oxopentanoate (R02601, EC 4.2.1.80). Catalysed by 2-keto-4-pentenoate hydratase: DT070_16920.
* 2-Hydroxy-5-methyl-cis,cis-muconate <=> 2-Oxo-5-methyl-cis-muconate (R05389, EC 5.3.2.6). Catalysed by 4-oxalocrotonate tautomerase: DT070_02510, DT070_08230, DT070_13240.
* trans-3-Hydroxycinnamate => trans-2,3-Dihydroxycinnamate. trans-3-Hydroxycinnamate + Oxygen + NADH + H+ <=> trans-2,3-Dihydroxycinnamate + H2O + NAD+ (R06787, EC 1.14.13.127). Catalysed by 3-(3-hydroxy-phenyl)propionate hydroxylase: DT070_01720, DT070_11715, DT070_17820.
* 5-Carboxymethyl-2-hydroxymuconate <=> 5-Carboxy-2-oxohept-3-enedioate (R04379, EC 5.3.3.10). Catalysed by 5-carboxymethyl-2-hydroxymuconate isomerase: DT070_05800.
* 2-Oxo-2,3-dihydrofuran-5-acetate => 3-Oxoadipate. 2-Oxo-2,3-dihydrofuran-5-acetate + H2O <=> 3-Oxoadipate (R02991, EC 3.1.1.24). Catalysed by 3-oxoadipate enol-lactonase: DT070_20735.
* 3,4-Dihydroxybenzoate => 3-Carboxy-cis,cis-muconate. 3,4-Dihydroxybenzoate + Oxygen <=> 3-Carboxy-cis,cis-muconate (R01631, EC 1.13.11.3). Catalysed by protocatechuate 3,4-dioxygenase, alpha subunit: pcaG (DT070_04195); protocatechuate 3,4-dioxygenase, beta subunit: pcaH (DT070_04200).
* 3-Carboxy-cis,cis-muconate => 2-Carboxy-2,5-dihydro-5-oxofuran-2-acetate. 2-Carboxy-2,5-dihydro-5-oxofuran-2-acetate <=> 3-Carboxy-cis,cis-muconate (R03307, EC 5.5.1.2). Catalysed by 3-carboxy-cis,cis-muconate cycloisomerase: pcaB (DT070_20745).
* 2-Carboxy-2,5-dihydro-5-oxofuran-2-acetate => 2-Oxo-2,3-dihydrofuran-5-acetate. 2-Carboxy-2,5-dihydro-5-oxofuran-2-acetate <=> 2-Oxo-2,3-dihydrofuran-5-acetate + CO2 (R03470, EC 4.1.1.44). Catalysed by 4-carboxymuconolactone decarboxylase: DT070_05765, DT070_14440, DT070_20490, DT070_20740.
* 4-Hydroxybenzoate => 3,4-Dihydroxybenzoate. 4-Hydroxybenzoate + Oxygen + NADPH + H+ <=> 3,4-Dihydroxybenzoate + NADP+ + H2O (R01298, EC 1.14.13.2). Catalysed by p-hydroxybenzoate 3-monooxygenase: pobA (DT070_17740).
* 3-(3-Hydroxyphenyl)propanoic acid => 3-(2,3-Dihydroxyphenyl)propanoate. 3-(3-Hydroxyphenyl)propanoic acid + Oxygen + NADH + H+ <=> 3-(2,3-Dihydroxyphenyl)propanoate + H2O + NAD+ (R06786, EC 1.14.13.127). Catalysed by 3-(3-hydroxy-phenyl)propionate hydroxylase: DT070_01720, DT070_11715, DT070_17820.
* 1-Hydroxymethylnaphthalene => 1-Naphthaldehyde. 1-Hydroxymethylnaphthalene + NAD+ <=> 1-Naphthaldehyde + NADH + H+ (R06917, EC 1.1.1.1). Catalysed by S-(hydroxymethyl)glutathione dehydrogenase / alcohol dehydrogenase: DT070_14405.
* (2-Naphthyl)methanol => 2-Naphthaldehyde. (2-Naphthyl)methanol + NAD+ <=> 2-Naphthaldehyde + NADH + H+ (R06927, EC 1.1.1.1). Catalysed by S-(hydroxymethyl)glutathione dehydrogenase / alcohol dehydrogenase: DT070_14405.

## Modules complete in this genome
* Phthalate degradation, phthalate => protocatechuate (M00623)
